Acarbose and validamycin biosynthesis - Xanthomonas citri subsp. citri UI6
KEGG pathway xcj00525
Organism: Xanthomonas citri subsp. citri UI6 (Prokaryotes > Bacteria > other Gammaproteobacteria > Xanthomonas)
Genes are placed on KEGG's reference pathway by orthology. The organism may not use every step.
Class: Metabolism > Biosynthesis of other secondary metabolites

Reactions
- D-Glucose 1-phosphate => dTDP-glucose. dTTP + D-Glucose 1-phosphate <=> Diphosphate + dTDP-glucose (R02328, EC 2.7.7.24). Catalysed by glucose-1-phosphate thymidylyltransferase: J158_03745.
- dTDP-glucose => dTDP-4-oxo-6-deoxy-D-glucose. dTDP-glucose <=> dTDP-4-oxo-6-deoxy-D-glucose + H2O (R06513, EC 4.2.1.46). Catalysed by dTDP-glucose 4,6-dehydratase: J158_03746.
